Peptidoglycan biosynthesis in an organism or community that the file does not name
Subsystem of 1496.5998.PATRIC.KEGGprot.bhi (csbl/cdifficile_diet_interactions), a genome-scale metabolic model of an organism or community that the file does not name. It holds 8 reactions and 10 genes.
The model file names no subsystems; reactions are grouped by the subsystem or pathway that their identifiers have in BiGG, VMH, KEGG or MetaCyc, so a group may be only a fragment of its pathway.
Gene identifiers with a prefix, such as cdf:CD630_26550, appear to be sequence matches in KEGG and can belong to other species.

1. Udp-N-Acetylmuramoyl-L-Alanyl-D-Glutamyl-L-Lysine:Alanyl-D-Alanine Ligase (Adp-Forming) (rxn03140_c), EC 6.3.2.10
   UDP-N-acetylmuramoyl-L-alanyl-D-glutamyl-L-lysine + ATP + Ala-Ala <-> UDP-N-acetylmuramoyl-L-alanyl-D-glutamyl-L-lysyl-D-alanyl-D-alanine + ADP + Phosphate + H+  (cytosol)
   Genes: cdf:CD630_26550 or thu:AC731_011185 or halk:CUU95_12670 or dsf:UWK_01734

2. Undecaprenyl-diphosphate phosphohydrolase (rxn03901_c), EC 3.6.1.27
   Bactoprenyl diphosphate + H2O -> Phosphate + 2 H+ + Undecaprenylphosphate  (cytosol)
   Genes: cari:FNU76_10650 or cdf:CD630_13320 or pdc:CDIF630_03270

3. Udpmurac(Oyl-L-Ala-D-Gamma-Glu-L-Lys-D-Ala-D-Ala):Undecaprenyl-Phosphate Phospho-N-Acetylmuramoyl-Pentapeptide-Transferase (rxn03903_c), EC 2.7.8.13
   UDPMurAc(oyl-L-Ala-D-gamma-Glu-L-Lys-D-Ala-D-Ala) + Undecaprenylphosphate <-> MurAc(oyl-L-Ala-D-gamma-Glu-L-Lys-D-Ala-D-Ala)-diphospho- undecaprenol + UMP  (cytosol)
   Genes: pdc:CDIF630_02908

4. Udp-N-Acetylmuramoyl-L-Alanyl-Gamma-D-Glutamyl-Meso-2,6-Diaminopimeloyl-D-Alanyl-D-Alanine:Undecaprenyl-Phosphate Phospho-N-Acetylmuramoyl-Pentapeptide-Transferase (rxn03904_c), EC 2.7.8.13
   Undecaprenylphosphate + UDP-N-acetylmuramoyl-L-alanyl-D-glutamyl-6-carboxy-L-lysyl-D-alanyl- D-alanine <-> UMP + Undecaprenyl-diphospho-N-acetylmuramoyl-L-alanyl-D-glutamyl-meso-2-6-diaminopimeloyl-D-alanyl-D-alanine  (cytosol)
   Genes: pdc:CDIF630_02908

5. Udp-N-Acetyl-D-Glucosamine:Undecaprenyl-Diphospho-N-Acetylmuramoyl-L-Alanyl-Gamma-D-Glutamyl-Meso-2,6-Diaminopimeloyl-D-Alanyl-D-Alanine 4-Beta-N-Acetylglucosaminlytransferase (rxn03408_c), EC 2.4.1.227
   Undecaprenyl-diphospho-N-acetylmuramoyl-L-alanyl-D-glutamyl-meso-2-6-diaminopimeloyl-D-alanyl-D-alanine + UDP-N-acetylglucosamine <-> Undecaprenyl-diphospho-N-acetylmuramoyl--N-acetylglucosamine-L-ala-D-glu-meso-2-6-diaminopimeloyl-D-ala-D-ala + UDP  (cytosol)
   Genes: lxy:O159_16300 or pdc:CDIF630_02905

6. Udp-N-Acetyl-D-Glucosamine:N-Acetyl-Alpha-D-Muramyl(Oyl-L-Ala-Gamma-D-Glu-L-Lys-D-Ala-D-Ala)-Diphosphoundecaprenol 4-Beta-N-Acetylglucosaminlytransferase (rxn03933_c), EC 2.4.1.227
   MurAc(oyl-L-Ala-D-gamma-Glu-L-Lys-D-Ala-D-Ala)-diphospho- undecaprenol + UDP-N-acetylglucosamine <-> Undecaprenyl-diphospho-N-acetylmuramoyl-(N-acetylglucosamine)-L-alanyl-gamma-D-glutamyl-L-lysyl-D-alanyl-D-alanine + UDP  (cytosol)
   Genes: lxy:O159_16300 or pdc:CDIF630_02905

7. UDP-N-acetylmuramoyl-L-alanyl-D-glutamate:L-lysine ligase (rxn02010_c), EC 6.3.2.7
   ATP + L-Lysine + UDP-N-acetylmuramoyl-L-alanyl-D-glutamate -> UDP-N-acetylmuramoyl-L-alanyl-gamma-D-glutamyl-L-lysine + ADP + Phosphate + H+  (cytosol)

8. UDP-N-acetylmuramoyl-L-alanyl-D-glutamyl-L-lysine:alanyl-D-alanine (rxn03141_c), EC 6.3.2.10
   UDP-N-acetylmuramoyl-L-alanyl-gamma-D-glutamyl-L-lysine + ATP + Ala-Ala -> UDPMurAc(oyl-L-Ala-D-gamma-Glu-L-Lys-D-Ala-D-Ala) + ADP + Phosphate + H+  (cytosol)

Genes: cdf:CD630_26550, thu:AC731_011185, halk:CUU95_12670, dsf:UWK_01734, lxy:O159_16300, pdc:CDIF630_02905, pdc:CDIF630_02908, cari:FNU76_10650, cdf:CD630_13320, pdc:CDIF630_03270